pyruvate fermentation to butanoate in Faecalibacterium prausnitzii
Subsystem of Generated by homology with MetaCyc database (JunGeng/Microbiota-D3), a genome-scale metabolic model of Faecalibacterium prausnitzii. It holds 5 reactions and 5 genes.

reaction | equation | compartment | EC | gene rule | PMID
BUTYRYL-COA-DEHYDROGENASE-RXN: butyryl-CoA dehydrogenase;butanoyl-CoA dehydrogenase | butanoyl-CoA + ETF-Oxidized + H+ ⇌ crotonyl-CoA + ETF-Reduced | system | 1.3.8.1 | WP_005932748.1 | 13130521, 13319294, 13130522, 7601336
RXN-11667: crotonyl-CoA hydratase;(S)-3-hydroxybutanoyl-CoA hydratase;crotonase;(S)-3-hydroxybutanoyl-CoA hydro-lyase (crotonoyl-CoA-forming);3-hydroxybutyryl-CoA dehydratase | (S)-3-hydroxybutanoyl-CoA ⇌ crotonyl-CoA + H2O | system | 4.2.1.150 | WP_005932744.1 | -
PYRUFLAVREDUCT-RXN: pyruvate synthase;pyruvate:ferredoxin oxidoreductase;pyruvate ferredoxin oxidoreductase;pyruvate-ferredoxin oxidoreductase | CoA + 2 Oxidized-ferredoxins + pyruvate ⇌ acetyl-CoA + CO2 + H+ + 2 Reduced-ferredoxins | system | 1.2.7.1 | WP_005929090.1 | -
ACETYL-COA-ACETYLTRANSFER-RXN: acetyl-CoA C-acetyltransferase;acetoacetyl-CoA thiolase;acetyl-CoA acetyltransferase;acetoacetyl-CoA beta-ketothiolase | 2 acetyl-CoA ⇌ acetoacetyl-CoA + CoA | system | 2.3.1.9 | WP_005932742.1 | -
RXN-11662: (S)-3-hydroxybutyryl-CoA dehydrogenase;hydroxybutyryl-coA dehydrogenase;(S)-3-hydroxybutanoyl-CoA dehydrogeanse | NAD+ + (S)-3-hydroxybutanoyl-CoA ⇌ acetoacetyl-CoA + NADH + H+ | system | 1.1.1.35 | WP_005932746.1 | -